Other Amino Acid Metabolism in an organism or community that the file does not name
Subsystem of C3R17 (sirno/niche_expansion_data), a genome-scale metabolic model of an organism or community that the file does not name. It holds 4 reactions and 3 genes.
The model file names no subsystems; reactions are grouped by the subsystem or pathway that their identifiers have in BiGG, VMH, KEGG or MetaCyc, so a group may be only a fragment of its pathway.

1. Choline dehydrogenase, EC 1.1.1.1
   Choline + NAD+ → Betaine aldehyde + H+ + NADH  (cytosol)

2. D amino acid oxidase, EC 1.4.3.3
   D-Alanine + H2O + O2 → Hydrogen peroxide + Ammonium + Pyruvate  (cytosol)
   Genes: SEED_fig_6666666_289152_peg_1769

3. G glutamyltransferase, EC 2.3.2.2
   L-Alanine + Reduced glutathione → Cys-Gly + 5 L Glutamyl L alanine  (cytosol)
   Genes: SEED_fig_6666666_289152_peg_2744 or SEED_fig_6666666_289152_peg_71

4. NH4OH dissociation
   H+ + Ammonium hydroxide ⇌ H2O + Ammonium  (cytosol)

Genes: SEED_fig_6666666_289152_peg_1769, SEED_fig_6666666_289152_peg_2744, SEED_fig_6666666_289152_peg_71